# Metabolic pathways - Candidatus Cloacimonas acidaminovorans (part 1 of 4)
KEGG pathway caci01100
Organism: Candidatus Cloacimonas acidaminovorans (Prokaryotes > Bacteria > Cloacimonadota > Cloacimonas)
Genes are placed on KEGG's reference pathway by orthology. The organism may not use every step.
Class: Pathway map

Adenine ribonucleotide degradation, AMP => Urate (module M00958, complete in this genome)
1) AMP <=> IMP. Reaction R00181. No gene is listed for this step.
2) IMP <=> Inosine. IMP + H2O <=> Inosine + Orthophosphate (R01126, EC 3.1.3.5). Catalysed by 5'/3'-nucleotidase: surE (CLOAM1168); 5'-nucleotidase / UDP-sugar diphosphatase: CLOAM0524.
3) From the substrate of step 1: AMP <=> Adenosine. AMP + H2O <=> Adenosine + Orthophosphate (R00183, EC 3.1.3.5). Catalysed by 5'/3'-nucleotidase: surE; 5'-nucleotidase / UDP-sugar diphosphatase: CLOAM0524.
4) Adenosine <=> Inosine. Adenosine + H2O <=> Inosine + Ammonia (R01560, EC 3.5.4.4). Catalysed by adenosine deaminase: CLOAM0847, CLOAM1703; purine-nucleoside/S-methyl-5'-thioadenosine phosphorylase / adenosine deaminase: CLOAM0827.
5) Inosine <=> Hypoxanthine. Inosine + Orthophosphate <=> Hypoxanthine + alpha-D-Ribose 1-phosphate (R01863, EC 2.4.2.1). Catalysed by purine-nucleoside phosphorylase: CLOAM0405; purine-nucleoside/S-methyl-5'-thioadenosine phosphorylase / adenosine deaminase: CLOAM0827; purine/pyrimidine-nucleoside phosphorylase: yaiE (CLOAM1647).
6) Hypoxanthine <=> Xanthine. Hypoxanthine + NAD+ + H2O <=> Xanthine + NADH + H+ (R01768, EC 1.17.1.4). Catalysed by xanthine dehydrogenase small subunit: xdhA (CLOAM1779); xanthine dehydrogenase large subunit: xdhB (CLOAM1780).
7) Xanthine <=> Urate. Xanthine + NAD+ + H2O <=> Urate + NADH + H+ (R02103, EC 1.17.1.4). Catalysed by xanthine dehydrogenase small subunit: xdhA; xanthine dehydrogenase large subunit: xdhB.

Guanine ribonucleotide biosynthesis, IMP => GDP,GTP (module M00050, complete in this genome)
1) IMP <=> Xanthosine 5'-phosphate. IMP + NAD+ + H2O <=> Xanthosine 5'-phosphate + NADH + H+ (R01130, EC 1.1.1.205). Catalysed by IMP dehydrogenase: guaB (CLOAM1588).
2) Xanthosine 5'-phosphate <=> GMP. ATP + Xanthosine 5'-phosphate + Ammonia <=> AMP + Diphosphate + GMP (R01230, EC 6.3.5.2). Catalysed by GMP synthase (glutamine-hydrolysing): guaA (CLOAM0898). Alternatively: ATP + Xanthosine 5'-phosphate + L-Glutamine + H2O <=> AMP + Diphosphate + GMP + L-Glutamate (R01231, EC 6.3.5.2). Catalysed by GMP synthase (glutamine-hydrolysing): guaA.
3) GMP <=> GDP. ATP + GMP <=> ADP + GDP (R00332, EC 2.7.4.8). Catalysed by guanylate kinase: gmk (CLOAM0289).
4) GDP <=> GTP. ATP + GDP <=> ADP + GTP (R00330, EC 2.7.4.6). Catalysed by nucleoside-diphosphate kinase: ndk (CLOAM0822).

Pyrimidine ribonucleotide biosynthesis, UMP => UDP/UTP,CDP/CTP (module M00052, complete in this genome)
1) UMP <=> UDP. ATP + UMP <=> ADP + UDP (R00158, EC 2.7.4.22). Catalysed by uridylate kinase: pyrH (CLOAM1888).
2) UDP <=> UTP. ATP + UDP <=> ADP + UTP (R00156, EC 2.7.4.6). Catalysed by nucleoside-diphosphate kinase: ndk.
3) UTP <=> CTP. ATP + UTP + Ammonia <=> ADP + Orthophosphate + CTP (R00571, EC 6.3.4.2). Catalysed by CTP synthase: pyrG (CLOAM0808). Alternatively: ATP + UTP + L-Glutamine + H2O <=> ADP + Orthophosphate + CTP + L-Glutamate (R00573, EC 6.3.4.2). Catalysed by CTP synthase: pyrG.
4) CTP <=> CDP. ATP + CDP <=> ADP + CTP (R00570, EC 2.7.4.6). Catalysed by nucleoside-diphosphate kinase: ndk.

Coenzyme A biosynthesis, pantothenate => CoA (module M00120, complete in this genome)
1) Pantothenate <=> D-4'-Phosphopantothenate. ATP + Pantothenate <=> ADP + D-4'-Phosphopantothenate (R03018, EC 2.7.1.33). Catalysed by type III pantothenate kinase: CLOAM1150.
2) D-4'-Phosphopantothenate <=> (R)-4'-Phosphopantothenoyl-L-cysteine. CTP + D-4'-Phosphopantothenate + L-Cysteine <=> CMP + Diphosphate + (R)-4'-Phosphopantothenoyl-L-cysteine (R04231, EC 6.3.2.5). Catalysed by phosphopantothenoylcysteine decarboxylase / phosphopantothenate---cysteine ligase: dfp (CLOAM1437).
3) (R)-4'-Phosphopantothenoyl-L-cysteine <=> Pantetheine 4'-phosphate. (R)-4'-Phosphopantothenoyl-L-cysteine <=> Pantetheine 4'-phosphate + CO2 (R03269, EC 4.1.1.36). Catalysed by phosphopantothenoylcysteine decarboxylase / phosphopantothenate---cysteine ligase: dfp.
4) Pantetheine 4'-phosphate <=> Dephospho-CoA. ATP + Pantetheine 4'-phosphate <=> Diphosphate + Dephospho-CoA (R03035, EC 2.7.7.3). Catalysed by pantetheine-phosphate adenylyltransferase: coaD (CLOAM1088).
5) Dephospho-CoA <=> CoA. ATP + Dephospho-CoA <=> ADP + CoA (R00130, EC 2.7.1.24). Catalysed by dephospho-CoA kinase: coaE (CLOAM0986).

Adenine ribonucleotide biosynthesis, IMP => ADP,ATP (module M00049, complete in this genome)
1) IMP <=> N6-(1,2-Dicarboxyethyl)-AMP. GTP + IMP + L-Aspartate <=> GDP + Orthophosphate + N6-(1,2-Dicarboxyethyl)-AMP (R01135, EC 6.3.4.4). Catalysed by adenylosuccinate synthase: purA (CLOAM1850).
2) N6-(1,2-Dicarboxyethyl)-AMP <=> AMP. N6-(1,2-Dicarboxyethyl)-AMP <=> Fumarate + AMP (R01083, EC 4.3.2.2). Catalysed by adenylosuccinate lyase: purB (CLOAM0107).
3) AMP <=> ADP. ATP + AMP <=> 2 ADP (R00127, EC 2.7.4.3). Catalysed by adenylate kinase: adk (CLOAM1458).
4) ADP <=> ATP. ATP + NDP <=> ADP + Nucleoside triphosphate (R00331, EC 2.7.4.6). Catalysed by nucleoside-diphosphate kinase: ndk.

CMP-KDO biosynthesis, ribulose-5P => CMP-KDO (module M00063, complete in this genome)
1) D-Ribulose 5-phosphate <=> D-Arabinose 5-phosphate. D-Arabinose 5-phosphate <=> D-Ribulose 5-phosphate (R01530, EC 5.3.1.13). Catalysed by arabinose-5-phosphate isomerase: CLOAM0743.
2) D-Arabinose 5-phosphate <=> 3-Deoxy-D-manno-octulosonate 8-phosphate. 3-Deoxy-D-manno-octulosonate 8-phosphate + Orthophosphate <=> Phosphoenolpyruvate + D-Arabinose 5-phosphate + H2O (R03254, EC 2.5.1.55). Catalysed by 2-dehydro-3-deoxyphosphooctonate aldolase (KDO 8-P synthase): kdsA (CLOAM1765).
3) 3-Deoxy-D-manno-octulosonate 8-phosphate <=> 3-Deoxy-D-manno-octulosonate. 3-Deoxy-D-manno-octulosonate 8-phosphate + H2O <=> 3-Deoxy-D-manno-octulosonate + Orthophosphate (R03350, EC 3.1.3.45). Catalysed by 3-deoxy-D-manno-octulosonate 8-phosphate phosphatase (KDO 8-P phosphatase): kdsC (CLOAM1764).
4) 3-Deoxy-D-manno-octulosonate <=> CMP-3-deoxy-D-manno-octulosonate. CTP + 3-Deoxy-D-manno-octulosonate <=> Diphosphate + CMP-3-deoxy-D-manno-octulosonate (R03351, EC 2.7.7.38). Catalysed by 3-deoxy-manno-octulosonate cytidylyltransferase (CMP-KDO synthetase): kdsB (CLOAM1795).

Histidine degradation, histidine => N-formiminoglutamate => glutamate (module M00045, complete in this genome)
1) L-Histidine <=> Urocanate. L-Histidine <=> Urocanate + Ammonia (R01168, EC 4.3.1.3). Catalysed by histidine ammonia-lyase: hutH (CLOAM0511).
2) Urocanate <=> 4-Imidazolone-5-propanoate. 4-Imidazolone-5-propanoate <=> Urocanate + H2O (R02914, EC 4.2.1.49). Catalysed by urocanate hydratase: hutU (CLOAM1099).
3) 4-Imidazolone-5-propanoate <=> N-Formimino-L-glutamate. 4-Imidazolone-5-propanoate + H2O <=> N-Formimino-L-glutamate (R02288, EC 3.5.2.7). Catalysed by imidazolonepropionase: hutI (CLOAM0424).
4) N-Formimino-L-glutamate <=> N-Formyl-L-glutamate. Reaction R02286. No gene is listed for this step.
5) N-Formyl-L-glutamate <=> L-Glutamate. Reaction R00525. No gene is listed for this step.
Alternative to steps 4-5: N-Formimino-L-glutamate <=> L-Glutamate. 5-Formiminotetrahydrofolate + L-Glutamate <=> Tetrahydrofolate + N-Formimino-L-glutamate (R02287, EC 2.1.2.5). Catalysed by glutamate formiminotransferase / formiminotetrahydrofolate cyclodeaminase: ftcd (CLOAM0177).

Glycine cleavage system (module M00621, complete in this genome)
1) Glycine + Lipoylprotein <=> [Protein]-S8-aminomethyldihydrolipoyllysine + CO2 (R03425, EC 1.4.4.2). Catalysed by glycine cleavage system P protein (glycine dehydrogenase) subunit 1: gcvPA (CLOAM1385); glycine cleavage system P protein (glycine dehydrogenase) subunit 2: gcvPB (CLOAM1384).
2) [Protein]-S8-aminomethyldihydrolipoyllysine + Tetrahydrofolate <=> Dihydrolipoylprotein + 5,10-Methylenetetrahydrofolate + Ammonia (R04125, EC 2.1.2.10). Catalysed by glycine cleavage system T protein (aminomethyltransferase): gcvT (CLOAM1023).
3) Dihydrolipoylprotein <=> Lipoylprotein. Dihydrolipoylprotein + NAD+ <=> Lipoylprotein + NADH + H+ (R03815, EC 1.8.1.4). Catalysed by dihydrolipoyl dehydrogenase: lpdA (CLOAM1756).
4) From the substrate of step 2: Glycine + Tetrahydrofolate <=> Ammonia + 5,10-Methylenetetrahydrofolate. Glycine + Tetrahydrofolate + NAD+ <=> 5,10-Methylenetetrahydrofolate + Ammonia + CO2 + NADH + H+ (R01221, EC 1.4.1.27). Catalysed by glycine cleavage system P protein (glycine dehydrogenase) subunit 1: gcvPA; glycine cleavage system P protein (glycine dehydrogenase) subunit 2: gcvPB; dihydrolipoyl dehydrogenase: lpdA; glycine cleavage system T protein (aminomethyltransferase): gcvT; glycine cleavage system H protein: gcvH (CLOAM0290).

Pyruvate oxidation, pyruvate => acetyl-CoA (module M00307, complete in this genome)
1) Pyruvate + Thiamin diphosphate => 2-(alpha-Hydroxyethyl)thiamine diphosphate. Reaction R00014. No gene is listed for this step.
2) 2-(alpha-Hydroxyethyl)thiamine diphosphate + Enzyme N6-(lipoyl)lysine => [Dihydrolipoyllysine-residue acetyltransferase] S-acetyldihydrolipoyllysine + Thiamin diphosphate. Reaction R03270. No gene is listed for this step.
3) [Dihydrolipoyllysine-residue acetyltransferase] S-acetyldihydrolipoyllysine => Acetyl-CoA + Enzyme N6-(dihydrolipoyl)lysine. Reaction R02569. No gene is listed for this step.
Alternative to steps 1-3: Pyruvate <=> Acetyl-CoA. Pyruvate + CoA + NAD+ <=> Acetyl-CoA + CO2 + NADH + H+ (R00209, EC 1.2.1.104). Catalysed by dihydrolipoyl dehydrogenase: lpdA. Alternatively: 2 Reduced ferredoxin + Acetyl-CoA + CO2 + 2 H+ <=> 2 Oxidized ferredoxin + Pyruvate + CoA (R01196, EC 1.2.7.1, 1.2.7.11). Catalysed by 2-oxoglutarate/2-oxoacid ferredoxin oxidoreductase subunit alpha: korA (CLOAM0297), vorA (CLOAM1002); 2-oxoglutarate/2-oxoacid ferredoxin oxidoreductase subunit beta: korB (CLOAM0296), vorB (CLOAM1003); pyruvate-ferredoxin/flavodoxin oxidoreductase: CLOAM0324. Alternatively: Pyruvate + CoA + Oxidized flavodoxin <=> Acetyl-CoA + CO2 + Reduced flavodoxin (R10866, EC 1.2.8.1). Catalysed by pyruvate-ferredoxin/flavodoxin oxidoreductase: CLOAM0324.
4) Enzyme N6-(dihydrolipoyl)lysine <=> Enzyme N6-(lipoyl)lysine. Enzyme N6-(dihydrolipoyl)lysine + NAD+ <=> Enzyme N6-(lipoyl)lysine + NADH + H+ (R07618, EC 1.8.1.4). Catalysed by dihydrolipoyl dehydrogenase: lpdA.

Guanine ribonucleotide degradation, GMP => Urate (module M00959, complete in this genome)
1) GMP <=> Guanosine. GMP + H2O <=> Guanosine + Orthophosphate (R01227, EC 3.1.3.5). Catalysed by 5'/3'-nucleotidase: surE; 5'-nucleotidase / UDP-sugar diphosphatase: CLOAM0524.
2) Guanosine <=> Guanine. Guanosine + Orthophosphate <=> Guanine + alpha-D-Ribose 1-phosphate (R02147, EC 2.4.2.1). Catalysed by purine-nucleoside phosphorylase: CLOAM0405; purine-nucleoside/S-methyl-5'-thioadenosine phosphorylase / adenosine deaminase: CLOAM0827; purine/pyrimidine-nucleoside phosphorylase: yaiE.
3) Guanine <=> Xanthine. Guanine + H2O <=> Xanthine + Ammonia (R01676, EC 3.5.4.3). Catalysed by guanine deaminase: CLOAM0436.
4) Xanthine <=> Urate. Reaction R02103 (xdhA, xdhB), as in step 7 of module M00958.

UDP-Glc biosynthesis, Glc => UDP-Glc (module M00549, complete in this genome)
1) alpha-D-Glucose <=> alpha-D-Glucose 6-phosphate. ATP + alpha-D-Glucose <=> ADP + alpha-D-Glucose 6-phosphate (R01786, EC 2.7.1.2). Catalysed by glucokinase: CLOAM1376.
2) alpha-D-Glucose 6-phosphate <=> D-Glucose 1-phosphate. D-Glucose 1-phosphate <=> alpha-D-Glucose 6-phosphate (R00959, EC 5.4.2.2). Catalysed by phosphomannomutase / phosphoglucomutase: cpsG (CLOAM0516).
3) D-Glucose 1-phosphate <=> UDP-glucose. UTP + D-Glucose 1-phosphate <=> Diphosphate + UDP-glucose (R00289, EC 2.7.7.9). Catalysed by UTP--glucose-1-phosphate uridylyltransferase: CLOAM1098.

GDP-Man biosynthesis, Fru-6P => GDP-Man (module M01000, complete in this genome)
1) D-Fructose 6-phosphate <=> D-Mannose 6-phosphate. D-Mannose 6-phosphate <=> D-Fructose 6-phosphate (R00772, EC 5.3.1.8). Catalysed by mannose-6-phosphate isomerase: CLOAM1580.
2) D-Mannose 6-phosphate <=> D-Mannose 1-phosphate (R01818, EC 5.4.2.8). Catalysed by phosphomannomutase: CLOAM1012; phosphomannomutase / phosphoglucomutase: cpsG.
3) D-Mannose 1-phosphate <=> GDP-mannose. GTP + D-Mannose 1-phosphate <=> Diphosphate + GDP-mannose (R00885, EC 2.7.7.13). Catalysed by mannose-1-phosphate guanylyltransferase: CLOAM0349.

Phosphate acetyltransferase-acetate kinase pathway, acetyl-CoA => acetate (module M00579, complete in this genome)
1) Acetyl-CoA <=> Acetyl phosphate. Acetyl-CoA + Orthophosphate <=> CoA + Acetyl phosphate (R00230, EC 2.3.1.8). Catalysed by phosphate acetyltransferase: pta (CLOAM0615).
2) Acetyl phosphate <=> Acetate. ATP + Acetate <=> ADP + Acetyl phosphate (R00315, EC 2.7.2.1). Catalysed by acetate kinase: ackA (CLOAM0181).

Tetrahydrofolate biosynthesis, GTP => THF (module M00126, partly present)
1) GTP <=> Formamidopyrimidine nucleoside triphosphate. GTP + H2O <=> Formamidopyrimidine nucleoside triphosphate (R00428, EC 3.5.4.16). Catalysed by GTP cyclohydrolase IB: CLOAM0916.
2) Formamidopyrimidine nucleoside triphosphate <=> 2,5-Diaminopyrimidine nucleoside triphosphate. Formamidopyrimidine nucleoside triphosphate + H2O <=> 2,5-Diaminopyrimidine nucleoside triphosphate + Formate (R05046, EC 3.5.4.16). Catalysed by GTP cyclohydrolase IB: CLOAM0916.
3) 2,5-Diaminopyrimidine nucleoside triphosphate <=> 2,5-Diamino-6-(5'-triphosphoryl-3',4'-trihydroxy-2'-oxopentyl)-amino-4-oxopyrimidine (R05048, EC 3.5.4.16). Catalysed by GTP cyclohydrolase IB: CLOAM0916.
4) 2,5-Diamino-6-(5'-triphosphoryl-3',4'-trihydroxy-2'-oxopentyl)-amino-4-oxopyrimidine <=> 7,8-Dihydroneopterin 3'-triphosphate. 7,8-Dihydroneopterin 3'-triphosphate + H2O <=> 2,5-Diamino-6-(5'-triphosphoryl-3',4'-trihydroxy-2'-oxopentyl)-amino-4-oxopyrimidine (R04639, EC 3.5.4.16). Catalysed by GTP cyclohydrolase IB: CLOAM0916.
5) 7,8-Dihydroneopterin 3'-triphosphate <=> Dihydroneopterin phosphate. Reaction R04638. No gene is listed for this step.
6) Dihydroneopterin phosphate <=> 7,8-Dihydroneopterin. Reaction R04621. No gene is listed for this step.
7) 7,8-Dihydroneopterin <=> 6-(Hydroxymethyl)-7,8-dihydropterin. 7,8-Dihydroneopterin <=> Glycolaldehyde + 6-(Hydroxymethyl)-7,8-dihydropterin (R03504, EC 4.1.2.25). Catalysed by 7,8-dihydroneopterin aldolase/epimerase/oxygenase: folB (CLOAM0365).
8) 6-(Hydroxymethyl)-7,8-dihydropterin <=> 6-Hydroxymethyl-7,8-dihydropterin diphosphate. Reaction R03503. No gene is listed for this step.
9) From the product of step 7: 6-(Hydroxymethyl)-7,8-dihydropterin <=> Dihydropteroate. 6-(Hydroxymethyl)-7,8-dihydropterin + 4-Aminobenzoate <=> Dihydropteroate + H2O (R03066, EC 2.5.1.15). Catalysed by dihydropteroate synthase: folP (CLOAM0988).
10) From the product of step 8: 6-Hydroxymethyl-7,8-dihydropterin diphosphate <=> Dihydropteroate. 6-Hydroxymethyl-7,8-dihydropterin diphosphate + 4-Aminobenzoate <=> Diphosphate + Dihydropteroate (R03067, EC 2.5.1.15). Catalysed by dihydropteroate synthase: folP.
11) Dihydropteroate <=> Dihydrofolate. ATP + Dihydropteroate + L-Glutamate <=> ADP + Orthophosphate + Dihydrofolate (R02237, EC 6.3.2.12, 6.3.2.17). Catalysed by dihydrofolate synthase / folylpolyglutamate synthase: folC (CLOAM1707).
12) Dihydrofolate <=> Tetrahydrofolate. Tetrahydrofolate + NAD+ <=> Dihydrofolate + NADH + H+ (R00936, EC 1.5.1.3). Catalysed by dihydrofolate reductase: folA (CLOAM1093). Alternatively: Tetrahydrofolate + NADP+ <=> Dihydrofolate + NADPH + H+ (R00939, EC 1.5.1.3). Catalysed by dihydrofolate reductase: folA.

De novo purine biosynthesis, PRPP + glutamine => IMP (module M00048, partly present)
1) 5-Phospho-alpha-D-ribose 1-diphosphate + L-Glutamine <=> 5-Phosphoribosylamine. 5-Phosphoribosylamine + Diphosphate + L-Glutamate <=> L-Glutamine + 5-Phospho-alpha-D-ribose 1-diphosphate + H2O (R01072, EC 2.4.2.14). Catalysed by amidophosphoribosyltransferase: purF (CLOAM0369).
2) 5-Phosphoribosylamine <=> 5'-Phosphoribosylglycinamide. ATP + 5-Phosphoribosylamine + Glycine <=> ADP + Orthophosphate + 5'-Phosphoribosylglycinamide (R04144, EC 6.3.4.13). Catalysed by phosphoribosylamine---glycine ligase: purD (CLOAM0428).
3) 5'-Phosphoribosylglycinamide <=> 5'-Phosphoribosyl-N-formylglycinamide. 10-Formyltetrahydrofolate + 5'-Phosphoribosylglycinamide <=> Tetrahydrofolate + 5'-Phosphoribosyl-N-formylglycinamide (R04325, EC 2.1.2.2). Catalysed by phosphoribosylglycinamide formyltransferase 1: purN (CLOAM1541).
4) 5'-Phosphoribosyl-N-formylglycinamide <=> 2-(Formamido)-N1-(5'-phosphoribosyl)acetamidine. ATP + 5'-Phosphoribosyl-N-formylglycinamide + L-Glutamine + H2O <=> ADP + Orthophosphate + 2-(Formamido)-N1-(5'-phosphoribosyl)acetamidine + L-Glutamate (R04463, EC 6.3.5.3). Catalysed by phosphoribosylformylglycinamidine synthase subunit PurS: purS (CLOAM0594); phosphoribosylformylglycinamidine synthase subunit PurQ / glutaminase: purQ (CLOAM0593); phosphoribosylformylglycinamidine synthase subunit PurL: purL (CLOAM1016).
5) 2-(Formamido)-N1-(5'-phosphoribosyl)acetamidine <=> Aminoimidazole ribotide. ATP + 2-(Formamido)-N1-(5'-phosphoribosyl)acetamidine <=> ADP + Orthophosphate + Aminoimidazole ribotide (R04208, EC 6.3.3.1). Catalysed by phosphoribosylformylglycinamidine cyclo-ligase: purM (CLOAM0611).
6) Aminoimidazole ribotide <=> 5-Carboxyamino-1-(5-phospho-D-ribosyl)imidazole. Reaction R07404. No gene is listed for this step.
7) 5-Carboxyamino-1-(5-phospho-D-ribosyl)imidazole <=> 1-(5-Phospho-D-ribosyl)-5-amino-4-imidazolecarboxylate (R07405, EC 5.4.99.18). Catalysed by 5-(carboxyamino)imidazole ribonucleotide mutase: purE (CLOAM0342).
8) 1-(5-Phospho-D-ribosyl)-5-amino-4-imidazolecarboxylate <=> 1-(5'-Phosphoribosyl)-5-amino-4-(N-succinocarboxamide)-imidazole. ATP + 1-(5-Phospho-D-ribosyl)-5-amino-4-imidazolecarboxylate + L-Aspartate <=> ADP + Orthophosphate + 1-(5'-Phosphoribosyl)-5-amino-4-(N-succinocarboxamide)-imidazole (R04591, EC 6.3.2.6). Catalysed by phosphoribosylaminoimidazole-succinocarboxamide synthase: purC (CLOAM0764).
9) 1-(5'-Phosphoribosyl)-5-amino-4-(N-succinocarboxamide)-imidazole <=> 1-(5'-Phosphoribosyl)-5-amino-4-imidazolecarboxamide. 1-(5'-Phosphoribosyl)-5-amino-4-(N-succinocarboxamide)-imidazole <=> Fumarate + 1-(5'-Phosphoribosyl)-5-amino-4-imidazolecarboxamide (R04559, EC 4.3.2.2). Catalysed by adenylosuccinate lyase: purB.
10) 1-(5'-Phosphoribosyl)-5-amino-4-imidazolecarboxamide <=> 1-(5'-Phosphoribosyl)-5-formamido-4-imidazolecarboxamide. 10-Formyltetrahydrofolate + 1-(5'-Phosphoribosyl)-5-amino-4-imidazolecarboxamide <=> Tetrahydrofolate + 1-(5'-Phosphoribosyl)-5-formamido-4-imidazolecarboxamide (R04560, EC 2.1.2.3). Catalysed by phosphoribosylaminoimidazolecarboxamide formyltransferase / IMP cyclohydrolase: purH (CLOAM1899).
11) 1-(5'-Phosphoribosyl)-5-formamido-4-imidazolecarboxamide <=> IMP. IMP + H2O <=> 1-(5'-Phosphoribosyl)-5-formamido-4-imidazolecarboxamide (R01127, EC 3.5.4.10). Catalysed by phosphoribosylaminoimidazolecarboxamide formyltransferase / IMP cyclohydrolase: purH.

KDO2-lipid A biosynthesis, Raetz pathway, LpxL-LpxM type (module M00060, partly present)
1) UDP-N-acetyl-alpha-D-glucosamine <=> UDP-3-O-(3-hydroxytetradecanoyl)-N-acetylglucosamine. (3R)-3-Hydroxytetradecanoyl-[acyl-carrier protein] + UDP-N-acetyl-alpha-D-glucosamine <=> Acyl-carrier protein + UDP-3-O-(3-hydroxytetradecanoyl)-N-acetylglucosamine (R04567, EC 2.3.1.129). Catalysed by UDP-N-acetylglucosamine acyltransferase: lpxA (CLOAM1380).
2) UDP-3-O-(3-hydroxytetradecanoyl)-N-acetylglucosamine <=> UDP-3-O-(3-hydroxytetradecanoyl)-D-glucosamine. UDP-3-O-(3-hydroxytetradecanoyl)-N-acetylglucosamine + H2O <=> UDP-3-O-(3-hydroxytetradecanoyl)-D-glucosamine + Acetate (R04587, EC 3.5.1.108). Catalysed by UDP-3-O-[3-hydroxymyristoyl] N-acetylglucosamine deacetylase / 3-hydroxyacyl-[acyl-carrier-protein] dehydratase: lpxC_fabZ (CLOAM1381).
3) UDP-3-O-(3-hydroxytetradecanoyl)-D-glucosamine <=> UDP-2,3-bis(3-hydroxytetradecanoyl)glucosamine. UDP-3-O-(3-hydroxytetradecanoyl)-D-glucosamine + (3R)-3-Hydroxytetradecanoyl-[acyl-carrier protein] <=> UDP-2,3-bis(3-hydroxytetradecanoyl)glucosamine + Acyl-carrier protein (R04550, EC 2.3.1.191). Catalysed by UDP-3-O-[3-hydroxymyristoyl] glucosamine N-acyltransferase: lpxD (CLOAM1382).
4) UDP-2,3-bis(3-hydroxytetradecanoyl)glucosamine <=> Lipid X. UDP-2,3-bis(3-hydroxytetradecanoyl)glucosamine + H2O <=> UMP + Lipid X (R04549, EC 3.6.1.54). Catalysed by UDP-2,3-diacylglucosamine hydrolase: CLOAM1417.
5) UDP-2,3-bis(3-hydroxytetradecanoyl)glucosamine + Lipid X <=> Lipid A disaccharide. UDP-2,3-bis(3-hydroxytetradecanoyl)glucosamine + Lipid X <=> UDP + Lipid A disaccharide (R04606, EC 2.4.1.182). Catalysed by lipid-A-disaccharide synthase: CLOAM1069.
6) Lipid A disaccharide <=> 2,3,2'3'-Tetrakis(3-hydroxytetradecanoyl)-D-glucosaminyl-1,6-beta-D-glucosamine 1,4'-bisphosphate. ATP + Lipid A disaccharide <=> ADP + 2,3,2'3'-Tetrakis(3-hydroxytetradecanoyl)-D-glucosaminyl-1,6-beta-D-glucosamine 1,4'-bisphosphate (R04657, EC 2.7.1.130). Catalysed by tetraacyldisaccharide 4'-kinase: CLOAM0762.
7) 2,3,2'3'-Tetrakis(3-hydroxytetradecanoyl)-D-glucosaminyl-1,6-beta-D-glucosamine 1,4'-bisphosphate <=> 3-Deoxy-D-manno-octulosonyl-lipid IV(A). 2,3,2'3'-Tetrakis(3-hydroxytetradecanoyl)-D-glucosaminyl-1,6-beta-D-glucosamine 1,4'-bisphosphate + CMP-3-deoxy-D-manno-octulosonate <=> 3-Deoxy-D-manno-octulosonyl-lipid IV(A) + CMP (R04658, EC 2.4.99.12). Catalysed by 3-deoxy-D-manno-octulosonic-acid transferase: CLOAM0901.
8) 3-Deoxy-D-manno-octulosonyl-lipid IV(A) <=> KDO2-lipid IVA. 3-Deoxy-D-manno-octulosonyl-lipid IV(A) + CMP-3-deoxy-D-manno-octulosonate <=> KDO2-lipid IVA + CMP (R05074, EC 2.4.99.13). Catalysed by 3-deoxy-D-manno-octulosonic-acid transferase: CLOAM0901.
9) KDO2-lipid IVA <=> Lauroyl-KDO2-lipid IV(A). Dodecanoyl-[acyl-carrier protein] + KDO2-lipid IVA <=> Lauroyl-KDO2-lipid IV(A) + Acyl-carrier protein (R05146, EC 2.3.1.241). Catalysed by Kdo2-lipid IVA lauroyltransferase/acyltransferase: CLOAM1049.
10) Lauroyl-KDO2-lipid IV(A) <=> KDO2-lipid A. Reaction R05075. No gene is listed for this step.

Glycolysis (Embden-Meyerhof pathway), glucose => pyruvate (module M00001, partly present)
1) alpha-D-Glucose <=> alpha-D-Glucose 6-phosphate. Reaction R01786 (CLOAM1376), as in step 1 of module M00549.
2) alpha-D-Glucose 6-phosphate <=> D-Fructose 6-phosphate (R13199, EC 5.3.1.9). Catalysed by glucose-6-phosphate isomerase: pgi (CLOAM1751).
3) D-Fructose 6-phosphate <=> D-Fructose 1,6-bisphosphate. ATP + D-Fructose 6-phosphate <=> ADP + D-Fructose 1,6-bisphosphate (R00756, EC 2.7.1.11). Catalysed by ATP-dependent phosphofructokinase / diphosphate-dependent phosphofructokinase: pfk (CLOAM0626), pfp (CLOAM1211).
4) D-Fructose 1,6-bisphosphate <=> Glycerone phosphate + D-Glyceraldehyde 3-phosphate (R01068, EC 4.1.2.13). Catalysed by fructose-bisphosphate aldolase, class II: fbaA (CLOAM1837).
5) Glycerone phosphate <=> D-Glyceraldehyde 3-phosphate. D-Glyceraldehyde 3-phosphate <=> Glycerone phosphate (R01015, EC 5.3.1.1). Catalysed by triosephosphate isomerase (TIM): tpiA (CLOAM1668).
6) D-Glyceraldehyde 3-phosphate <=> 3-Phospho-D-glyceroyl phosphate. D-Glyceraldehyde 3-phosphate + Orthophosphate + NAD+ <=> 3-Phospho-D-glyceroyl phosphate + NADH + H+ (R01061, EC 1.2.1.12). Catalysed by glyceraldehyde 3-phosphate dehydrogenase (phosphorylating): CLOAM1530, gapA (CLOAM1840).
7) 3-Phospho-D-glyceroyl phosphate <=> 3-Phospho-D-glycerate. ATP + 3-Phospho-D-glycerate <=> ADP + 3-Phospho-D-glyceroyl phosphate (R01512, EC 2.7.2.3). Catalysed by phosphoglycerate kinase: pgk (CLOAM0802).
8) 3-Phospho-D-glycerate <=> 2-Phospho-D-glycerate. 2-Phospho-D-glycerate <=> 3-Phospho-D-glycerate (R01518, EC 5.4.2.11). Catalysed by 2,3-bisphosphoglycerate-dependent phosphoglycerate mutase: gpmA (CLOAM0341).
9) 2-Phospho-D-glycerate <=> Phosphoenolpyruvate. 2-Phospho-D-glycerate <=> Phosphoenolpyruvate + H2O (R00658, EC 4.2.1.11). Catalysed by enolase 1/2/3: eno (CLOAM1651).
10) Phosphoenolpyruvate <=> Pyruvate. Reaction R00200. No gene is listed for this step.

Reductive pentose phosphate cycle (Calvin cycle) (module M00165, partly present)
1) CO2 + D-Ribulose 1,5-bisphosphate <=> 3-Phospho-D-glycerate. Reaction R00024. No gene is listed for this step.
2) 3-Phospho-D-glycerate <=> 3-Phospho-D-glyceroyl phosphate. Reaction R01512 (pgk), as in step 7 of module M00001.
3) 3-Phospho-D-glyceroyl phosphate <=> D-Glyceraldehyde 3-phosphate. Reaction R01061 (CLOAM1530, gapA), as in step 6 of module M00001.
4) D-Glyceraldehyde 3-phosphate <=> Glycerone phosphate. Reaction R01015 (tpiA), as in step 5 of module M00001.
5) D-Glyceraldehyde 3-phosphate + Glycerone phosphate <=> D-Fructose 1,6-bisphosphate. Reaction R01068 (fbaA), as in step 4 of module M00001.
6) D-Fructose 1,6-bisphosphate <=> D-Fructose 6-phosphate. Reaction R00762. No gene is listed for this step.
7) D-Fructose 6-phosphate + D-Glyceraldehyde 3-phosphate <=> D-Erythrose 4-phosphate + D-Xylulose 5-phosphate (R01067, EC 2.2.1.1). Catalysed by transketolase: CLOAM1259.
8) D-Erythrose 4-phosphate + Glycerone phosphate <=> Sedoheptulose 1,7-bisphosphate. Sedoheptulose 1,7-bisphosphate <=> Glycerone phosphate + D-Erythrose 4-phosphate (R01829, EC 4.1.2.13). Catalysed by fructose-bisphosphate aldolase, class II: fbaA.
9) From the product of step 7: D-Erythrose 4-phosphate + D-Fructose 6-phosphate <=> Sedoheptulose 7-phosphate + D-Glyceraldehyde 3-phosphate. Reaction R08575. No gene is listed for this step.
10) From the product of step 8: Sedoheptulose 1,7-bisphosphate <=> Sedoheptulose 7-phosphate. Reaction R01845. No gene is listed for this step.
11) Sedoheptulose 7-phosphate + D-Glyceraldehyde 3-phosphate <=> D-Ribose 5-phosphate + D-Xylulose 5-phosphate (R01641, EC 2.2.1.1). Catalysed by transketolase: CLOAM1259.
12) D-Ribose 5-phosphate <=> D-Ribulose 5-phosphate (R01056, EC 5.3.1.6). Catalysed by ribose 5-phosphate isomerase B: rpiB (CLOAM0751).
13) From the product of step 11: D-Xylulose 5-phosphate <=> D-Ribulose 5-phosphate. D-Ribulose 5-phosphate <=> D-Xylulose 5-phosphate (R01529, EC 5.1.3.1). Catalysed by ribulose-phosphate 3-epimerase: rpe (CLOAM1603).
14) D-Ribulose 5-phosphate <=> D-Ribulose 1,5-bisphosphate. Reaction R01523. No gene is listed for this step.

Riboflavin biosynthesis, plants and bacteria, GTP => riboflavin/FMN/FAD (module M00125, partly present)
1) GTP <=> 2,5-Diamino-6-(5-phospho-D-ribosylamino)pyrimidin-4(3H)-one. GTP + 4 H2O <=> Formate + 2,5-Diamino-6-(5-phospho-D-ribosylamino)pyrimidin-4(3H)-one + 2 Orthophosphate (R00425, EC 3.5.4.25). Catalysed by 3,4-dihydroxy 2-butanone 4-phosphate synthase / GTP cyclohydrolase II: ribA (CLOAM1453).
2) 2,5-Diamino-6-(5-phospho-D-ribosylamino)pyrimidin-4(3H)-one <=> 5-Amino-6-(5'-phosphoribosylamino)uracil. 2,5-Diamino-6-(5-phospho-D-ribosylamino)pyrimidin-4(3H)-one + H2O <=> 5-Amino-6-(5'-phosphoribosylamino)uracil + Ammonia (R03459, EC 3.5.4.26). Catalysed by diaminohydroxyphosphoribosylaminopyrimidine deaminase / 5-amino-6-(5-phosphoribosylamino)uracil reductase: ribD (CLOAM1819).
3) 5-Amino-6-(5'-phosphoribosylamino)uracil <=> 5-Amino-6-(5'-phospho-D-ribitylamino)uracil. 5-Amino-6-(5'-phospho-D-ribitylamino)uracil + NADP+ <=> 5-Amino-6-(5'-phosphoribosylamino)uracil + NADPH + H+ (R03458, EC 1.1.1.193). Catalysed by diaminohydroxyphosphoribosylaminopyrimidine deaminase / 5-amino-6-(5-phosphoribosylamino)uracil reductase: ribD.
4) 5-Amino-6-(5'-phospho-D-ribitylamino)uracil <=> 5-Amino-6-(1-D-ribitylamino)uracil. Reaction R07280. No gene is listed for this step.
5) New starting compound: D-Ribulose 5-phosphate <=> L-3,4-Dihydroxybutan-2-one 4-phosphate. D-Ribulose 5-phosphate <=> L-3,4-Dihydroxybutan-2-one 4-phosphate + Formate (R07281, EC 4.1.99.12). Catalysed by 3,4-dihydroxy 2-butanone 4-phosphate synthase / GTP cyclohydrolase II: ribA.
6) 5-Amino-6-(1-D-ribitylamino)uracil + L-3,4-Dihydroxybutan-2-one 4-phosphate <=> 6,7-Dimethyl-8-(D-ribityl)lumazine. 5-Amino-6-(1-D-ribitylamino)uracil + L-3,4-Dihydroxybutan-2-one 4-phosphate <=> 6,7-Dimethyl-8-(D-ribityl)lumazine + 2 H2O + Orthophosphate (R04457, EC 2.5.1.78). Catalysed by 6,7-dimethyl-8-ribityllumazine synthase: ribE (CLOAM1423).
7) 6,7-Dimethyl-8-(D-ribityl)lumazine <=> Riboflavin. 2 6,7-Dimethyl-8-(D-ribityl)lumazine <=> Riboflavin + 5-Amino-6-(1-D-ribitylamino)uracil (R00066, EC 2.5.1.9). Catalysed by riboflavin synthase: CLOAM0451.
8) Riboflavin <=> FMN. ATP + Riboflavin <=> ADP + FMN (R00549, EC 2.7.1.26). Catalysed by riboflavin kinase / FMN adenylyltransferase: ribF (CLOAM0270).
9) FMN <=> FAD. ATP + FMN <=> Diphosphate + FAD (R00161, EC 2.7.7.2). Catalysed by riboflavin kinase / FMN adenylyltransferase: ribF.

Deoxyribonucleotide biosynthesis, ADP/GDP/CDP/UDP => dATP/dGTP/dCTP/dUTP (module M00053, partly present)
1) ADP <=> dADP. dADP + Thioredoxin disulfide + H2O <=> Thioredoxin + ADP (R02017, EC 1.17.4.1). Catalysed by ribonucleoside-diphosphate reductase alpha chain: CLOAM0913.
2) dADP <=> dATP. ATP + dADP <=> ADP + dATP (R01137, EC 2.7.4.6). Catalysed by nucleoside-diphosphate kinase: ndk.
3) New starting compound: GDP <=> dGDP. dGDP + Thioredoxin disulfide + H2O <=> GDP + Thioredoxin (R02019, EC 1.17.4.1). Catalysed by ribonucleoside-diphosphate reductase alpha chain: CLOAM0913.
